One subsystem of metaCyc (sthiele/pyasp), a genome-scale metabolic model of an organism or community that the file does not name: 4 reactions.
The model file names no subsystems; reactions are grouped by the subsystem or pathway that their identifiers have in BiGG, VMH, KEGG or MetaCyc, so a group may be only a fragment of its pathway.

1. RXN-11409
   GTP: C10H12N5O14P3 + hydroxyl radical: H2O <=> 2 H+: H + 8-oxo-7,8-dihydro-2'-GTP: C10H12N5O15P3  (CCO-CYTOSOL)

2. RXN-11397
   8-oxo-7,8-dihydro-2'-GTP: C10H12N5O15P3 + H2O: H2O <=> H+: H + 8-oxo-7,8-dihydro-2'-GMP: C10H12N5O9P + diphosphate: HO7P2  (CCO-CYTOSOL)

3. 8-oxo-dGTP diphosphohydrolase
   8-oxo-7,8-dihydro-2'-dGTP: C10H12N5O14P3 + H2O: H2O <=> H+: H + 8-oxo-7,8-dihydro-2'-dGMP: C10H12N5O8P + diphosphate: HO7P2  (CCO-CYTOSOL)

4. RXN-11410
   dGTP: C10H12N5O13P3 + hydroxyl radical: H2O <=> 2 H+: H + 8-oxo-7,8-dihydro-2'-dGTP: C10H12N5O14P3  (CCO-CYTOSOL)

Subsystem: oxidized GTP and dGTP detoxification